KBase model GCF_000832305.1: Naphthalene degradation
Organism: Cupriavidus basilensis
4 reactions and 5 genes.
The model file names no subsystems; reactions are grouped by the subsystem or pathway that their identifiers have in BiGG, VMH, KEGG or MetaCyc, so a group may be only a fragment of its pathway.

reaction | equation | compartment | EC | gene rule | PMID
rxn04713_c0: rxn04713 | Succinyl-CoA + Naphthyl-2-methyl-succinic acid <-> Succinate + Naphthyl-2-methyl-succinyl-CoA | cytosol | 2.8.3.- | RR42_RS14835 and RR42_RS10720 | -
rxn04724_c0: salicylate,NADH:oxygen oxidoreductase (1-hydroxylating,decarboxylating) | NADH + O2 + 2 H+ + 3-Methylsalicylate -> H2O + NAD + CO2 + 3-Methylcatechol | cytosol | 1.14.13.1 | RR42_RS21625 and RR42_RS24155 and RR42_RS06410 | -
rxn04748_c0: salicylate,NADH:oxygen oxidoreductase (1-hydroxylating,decarboxylating) | NADH + O2 + 2 H+ + m-Cresotic acid -> H2O + NAD + CO2 + 4-Methylcatechol | cytosol | 1.14.13.1 | RR42_RS06410 and RR42_RS24155 and RR42_RS21625 | -
rxn04745_c0: salicylate,NADH:oxygen oxidoreductase (1-hydroxylating,decarboxylating) | NADH + O2 + 2 H+ + 4-Hydroxymethylsalicylate -> H2O + NAD + CO2 + 4-Hydroxymethylcatechol | cytosol | 1.14.13.1 | RR42_RS21625 and RR42_RS24155 and RR42_RS06410 | -